Chloroalkane and chloroalkene degradation in Hafnia paralvei (metagenomic species pangenome msp_1331)
Subsystem of Gut microbiome atlas model msp_1331, a genome-scale metabolic model of Hafnia paralvei (metagenomic species pangenome msp_1331). It holds 5 reactions.
The model file names no subsystems; reactions are grouped by the subsystem or pathway that their identifiers have in BiGG, VMH, KEGG or MetaCyc, so a group may be only a fragment of its pathway.

1. Chloroacetaldehyde:NAD+ oxidoreductase, EC 1.2.1.3
   H2O + NAD + 2-Chloroethanal → NADH + 2 H+ + Chloroacetic acid  (cytosol)

2. trans-3-Chloro-2-propene-1-ol:NAD+ oxidoreductase, EC 1.1.1.1
   NAD + trans-3-Chloro-2-propene-1-ol ⇌ NADH + H+ + 3-Chloroallyl aldehyde  (cytosol)

3. rxn03552, EC 1.2.1.3
   H2O + 3-Chloroallyl aldehyde → 3 H+ + trans-3-Chloroacrylic acid  (cytosol)

4. cis-3-Chloro-2-propene-1-ol:NAD+ oxidoreductase, EC 1.1.1.1
   NAD + cis-3-Chloro-2-propene-1-ol ⇌ NADH + H+ + cis-3-Chloroallyl aldehyde  (cytosol)

5. rxn06890, EC 1.2.1.3
   H2O + cis-3-Chloroallyl aldehyde → 3 H+ + cis-3-Chloroacrylic acid  (cytosol)